Cardiolipin Biosynthesis CL(14:0/i-15:0/i-15:0/25:0) (SMP0634374)

Organism: Rattus norvegicus
Category: Metabolite Pathway / Metabolic
Propagated by homology from SMP0203468

Description:
Cardiolipin (CL) is an important component of the inner mitochondrial membrane where it constitutes about 20% of the total lipid composition. It is essential for the optimal function of numerous enzymes that are involved in mitochondrial energy metabolism (Wikipedia). Cardiolipin biosynthesis occurs mainly in the mitochondria, but there also exists an alternative synthesis route for CDP-diacylglycerol that takes place in the endoplasmic reticulum. This second route may supplement this pathway. All membrane-localized enzymes are coloured dark green in the image. First, dihydroxyacetone phosphate (or glycerone phosphate) from glycolysis is used by the cytosolic enzyme glycerol-3-phosphate dehydrogenase [NAD(+)] to synthesize sn-glycerol 3-phosphate. Second, the mitochondrial outer membrane enzyme glycerol-3-phosphate acyltransferase esterifies an acyl-group to the sn-1 position of sn-glycerol 3-phosphate to form 1-acyl-sn-glycerol 3-phosphate (lysophosphatidic acid or LPA). Third, the enzyme 1-acyl-sn-glycerol-3-phosphate acyltransferase converts LPA into phosphatidic acid (PA or 1,2-diacyl-sn-glycerol 3-phosphate) by esterifying an acyl-group to the sn-2 position of the glycerol backbone. PA is then transferred to the inner mitochondrial membrane to continue cardiolipin synthesis. Fourth, magnesium-dependent phosphatidate cytidylyltransferase catalyzes the conversion of PA into CDP-diacylglycerol. Fifth, CDP-diacylglycerol--glycerol-3-phosphate 3-phosphatidyltransferase synthesizes phosphatidylglycerophosphate (PGP). Sixth, phosphatidylglycerophosphatase and protein-tyrosine phosphatase dephosphorylates PGP to form phosphatidylglycerol (PG). Last, cardiolipin synthase catalyzes the synthesis of cardiolipin by transferring a phosphatidyl group from a second CDP-diacylglycerol to PG. It requires a divalent metal cation cofactor.

References:
PMID 15057822, PMID 22673903, PMID 15489334, PMID 15632090